Transport in Gardnerella vaginalis
Subsystem of 2702.519 (emmamglass/bacterialvaginosis_interactions), a genome-scale metabolic model of Gardnerella vaginalis. It holds 64 reactions.
The model file names no subsystems; reactions are grouped by the subsystem or pathway that their identifiers have in BiGG, VMH, KEGG or MetaCyc, so a group may be only a fragment of its pathway.

1. Co(III) Reductase: S. oneidensis (rxn13679_c)
   methymenaquinol 7 [extracellular] + 2 Co3+ [extracellular] ⇌ methylmenaquinone 7 [cytosol] + 2 H+ [cytosol] + 2 Co2+ [cytosol]

2. cobalt (Co+2) transport out via proton antiport (periplasm) (rxn08240_c)
   H+ [extracellular] + Co2+ [extracellular] ⇌ H+ [cytosol] + Co2+ [cytosol]

3. Sulfite Reductase (methylmenaquinone) (rxn13746_c)
   Sulfite [extracellular] + 3 methymenaquinol 7 [extracellular] ⇌ 3 H2O [cytosol] + H2S [cytosol] + 3 methylmenaquinone 7 [cytosol]

4. Fe (III) Reductase (methylmenaquinone 7: 2H per 2 e-) (rxn13703_c)
   2 fe3 [extracellular] + methymenaquinol 7 [extracellular] ⇌ 2 Fe2+ [cytosol] + 2 H+ [cytosol] + methylmenaquinone 7 [cytosol]

5. Tetrathionate Reductase (rxn13752_c)
   Tetrathionate [extracellular] + methymenaquinol 7 [extracellular] ⇌ 2 H2S2O3 [cytosol] + methylmenaquinone 7 [cytosol]

6. Transport of dethiobiotin, mitochondrial (rxn13121_c)
   Dethiobiotin [extracellular] ⇌ Dethiobiotin [cytosol]

7. Dicarboxylate/tricarboxylate carrier (oaa:cit) (rxn34518_c)
   Oxaloacetate [extracellular] + Citrate [extracellular] ⇌ Oxaloacetate [cytosol] + Citrate [cytosol]

8. JM_Cre_733 (rxn34088_c)
   Oxaloacetate [extracellular] + H+ [extracellular] + Citrate [extracellular] ⇌ Oxaloacetate [cytosol] + H+ [cytosol] + Citrate [cytosol]

9. malate/oxaloacetate shuttle (rxn09836_c)
   Oxaloacetate [extracellular] + L-Malate [extracellular] ⇌ Oxaloacetate [cytosol] + L-Malate [cytosol]

10. 3-Methyl-2-oxopentanoate transport, diffusion, mitochondrial (rxn09798_c)
   3MOP [extracellular] ⇌ 3MOP [cytosol]

11. catechol transport via diffusion (extracellular to periplasm) (rxn12789_c)
   Catechol [extracellular] ⇌ Catechol [cytosol]

12. sulfate transport via sodium symport (rxn12811_c)
   Sulfate [extracellular] + 2 Na+ [extracellular] ⇌ 2 Na+ [cytosol] + Sulfate [cytosol]

13. UDP-N-acetyl-D-glucosamine transport via diffusion (extracellular to periplasm) (rxn09342_c)
   UDP-N-acetylglucosamine [extracellular] ⇌ UDP-N-acetylglucosamine [cytosol]

14. manganese transport in via proton symport (rxn05618_c), EC 2.A.55.-.-
   H+ [extracellular] + Mn2+ [extracellular] ⇌ Mn2+ [cytosol] + H+ [cytosol]

15. fatty acid peroxisomal transport via ABC system (rxn09851_c)
   H2O [extracellular] + Tetradecenoyl-CoA [extracellular] + ATP [cytosol] ⇌ ADP [cytosol] + Phosphate [cytosol] + H+ [cytosol] + Tetradecenoyl-CoA [cytosol]

16. ATP phosphohydrolase (disaccharide-importing) (rxn18509_c), EC 3.6.3.18
   Cellotetraose [extracellular] + H2O [extracellular] + ATP [cytosol] → ADP [cytosol] + Phosphate [cytosol] + H+ [cytosol] + Cellotetraose [cytosol]

17. Chloride/Proton Antiport (rxn08233_c)
   2 Cl- [extracellular] + H+ [extracellular] ⇌ H+ [cytosol] + 2 Cl- [cytosol]

18. sphinganine 1-phosphate endoplasmic reticular transport (rxn13396_c)
   Sphinganine 1-phosphate [extracellular] ⇌ Sphinganine 1-phosphate [cytosol]

19. Dipeptide transport (ala-his) (rxn30265_c)
   L-ala-L-his [extracellular] ⇌ L-ala-L-his [cytosol]

20. fatty acid peroxisomal transport (rxn09842_c)
   tetracosanoate [extracellular] ⇌ tetracosanoate [cytosol]

21. TRANS-RXN0-479.cp (rxn29219_c)
   Selenite [extracellular] + H2O [extracellular] + ATP [cytosol] ⇌ ADP [cytosol] + Phosphate [cytosol] + H+ [cytosol] + Selenite [cytosol]

22. LalaDgluMdapDala (pentapeptide) transport via diffusion (extracellular to periplasm) (rxn08009_c)
   L-alanine-D-glutamate-meso-2,6-diaminoheptanedioate-D-alanine [extracellular] ⇌ L-alanine-D-glutamate-meso-2,6-diaminoheptanedioate-D-alanine [cytosol]

23. Intracellular_FADH2_transport (rxn31570_c)
   FADH2 [extracellular] ⇌ FADH2 [cytosol]

24. calcium transport in/out via proton antiporter (rxn05514_c), EC 2.A.19.-.-
   Ca2+ [extracellular] + H+ [extracellular] ⇌ Ca2+ [cytosol] + H+ [cytosol]

25. L-Prolinylglycine transport via diffusion (extracellular to periplasm) (rxn09190_c)
   L-Prolinylglycine [extracellular] ⇌ L-Prolinylglycine [cytosol]

26. Acyl-[acyl-carrier-protein] transporter, mitochondrial (rxn13157_c)
   hexadecanoyl-acp [extracellular] ⇌ hexadecanoyl-acp [cytosol]

27. sulfite transport via diffusion (extracellular to periplasm) (rxn09260_c)
   Sulfite [extracellular] ⇌ Sulfite [cytosol]

28. Mitochondrial thiamine pyrophosphate carrier 1 (rxn13096_c)
   TPP [extracellular] ⇌ TPP [cytosol]

29. fructoselysine transporter via diffusion (extracellular) (rxn08534_c)
   fructoselysine [extracellular] ⇌ fructoselysine [cytosol]

30. glycerophoglycerol transport via diffusion (extracellular to periplasm) (rxn08562_c)
   Glycerophosphoglycerol [extracellular] ⇌ Glycerophosphoglycerol [cytosol]

31. Trans-Rxnbwi-115525.Ce.Maizeexp.Mg+2_Mg+2 (rxn13722_c)
   Mg [extracellular] + H+ [extracellular] ⇌ H+ [cytosol] + Mg [cytosol]

32. TRANS-RXN0-480.cp (rxn29220_c)
   Selenocysteine [extracellular] ⇌ Selenocysteine [cytosol]

33. dAMP transport via diffusion (extracellular to periplasm) (rxn08303_c)
   dAMP [extracellular] ⇌ dAMP [cytosol]

34. Acyl-[acyl-carrier-protein] transporter, mitochondrial (rxn13152_c)
   Acetyl-ACP [extracellular] ⇌ Acetyl-ACP [cytosol]

35. D-alanyl-D-alanine (DalaDala) transport via ABC system (periplasm) (rxn08098_c), EC 3.6.3.23
   Ala-Ala [extracellular] + H2O [extracellular] + ATP [cytosol] → ADP [cytosol] + Phosphate [cytosol] + H+ [cytosol] + Ala-Ala [cytosol]

36. D-alanyl-D-alanine (DalaDala) transport via diffusion (extracellular to periplasm) (rxn08099_c)
   Ala-Ala [extracellular] ⇌ Ala-Ala [cytosol]

37. Dipeptide transport (met-ala) (rxn30281_c)
   L-met-L-ala [extracellular] ⇌ L-met-L-ala [cytosol]

38. 3-methyl-2-oxobutanoate transport, diffusion, mitochondrial (rxn09799_c)
   3-Methyl-2-oxobutanoate [extracellular] ⇌ 3-Methyl-2-oxobutanoate [cytosol]

39. squalene endoplamic reticular transport (rxn09639_c)
   Supraene [extracellular] ⇌ Supraene [cytosol]

40. farnesyl diphosphate transport (mitochondrial) (rxn13290_c)
   Farnesyldiphosphate [extracellular] ⇌ Farnesyldiphosphate [cytosol]

41. Dipeptide transport (ala-leu) (rxn30267_c)
   L-ala-L-leu [extracellular] ⇌ L-ala-L-leu [cytosol]

42. - (rxn32282_c)
   Malonyl-CoA [extracellular] ⇌ Malonyl-CoA [cytosol]

43. Dipeptide transport (ala-gln) (rxn30269_c)
   L-ala-L-gln [extracellular] ⇌ L-ala-L-gln [cytosol]

44. 5-Methyltetrahydrofolate mitochondrial transport via diffusion (rxn09789_c)
   5-Methyltetrahydrofolate [extracellular] ⇌ 5-Methyltetrahydrofolate [cytosol]

45. all-trans-Octaprenyl diphosphate (rxn09732_c)
   Farnesylfarnesylgeraniol [extracellular] ⇌ Farnesylfarnesylgeraniol [cytosol]

46. Quinolinate reversible mitochondrial transport (rxn09716_c)
   Quinolinate [extracellular] ⇌ Quinolinate [cytosol]

47. Cotransport of L-phenylalanine and H+ (rxn40745_c)
   2 L-Phenylalanine [extracellular] + 2 H+ [extracellular] ⇌ 2 L-Phenylalanine [cytosol] + 2 H+ [cytosol]

48. Trans-Rxnbwi-115637.Ce.Maizeexp.Val_Val (rxn05669_c)
   H+ [extracellular] + L-Valine [extracellular] ⇌ H+ [cytosol] + L-Valine [cytosol]

49. Trans-Rxnbwi-115637.Ce.Maizeexp.Tyr_Tyr (rxn05301_c), EC 2.A.3.1.-
   L-Tyrosine [extracellular] + H+ [extracellular] ⇌ H+ [cytosol] + L-Tyrosine [cytosol]

50. Cotransport of L-histidine and H+ (rxn44825_c)
   2 H+ [extracellular] + 2 L-Histidine [extracellular] ⇌ 2 H+ [cytosol] + 2 L-Histidine [cytosol]

51. sodium independent glutamine/arginine exchange (rxn27379_c)
   L-Arginine [extracellular] + L-Glutamine [extracellular] ⇌ L-Arginine [cytosol] + L-Glutamine [cytosol]

52. - (rxn32502_c)
   L-Glutamate [extracellular] + L-Proline [extracellular] ⇌ L-Glutamate [cytosol] + L-Proline [cytosol]

53. Trans-Rxnbwi-115362.Ce.Maizeexp.Asn_Asn (rxn05220_c)
   L-Asparagine [extracellular] ⇌ L-Asparagine [cytosol]

54. Cotransport of L-alanine and H+ (rxn47859_c)
   2 L-Alanine [extracellular] + 2 H+ [extracellular] ⇌ 2 L-Alanine [cytosol] + 2 H+ [cytosol]

55. Aspartate transport via proton symport (2 H) (periplasm) (rxn08169_c)
   L-Aspartate [extracellular] + 2 H+ [extracellular] ⇌ L-Aspartate [cytosol] + 2 H+ [cytosol]

56. Cotransport of L-glycine and H+ (rxn42058_c)
   2 Glycine [extracellular] + 2 H+ [extracellular] ⇌ 2 Glycine [cytosol] + 2 H+ [cytosol]

57. L-Lysine Transport Out Via Proton Antiport Reversible (rxn05305_c)
   L-Lysine [extracellular] + H+ [extracellular] ⇌ L-Lysine [cytosol] + H+ [cytosol]

58. Cotransport of L-serine and H+ (rxn42988_c)
   2 L-Serine [extracellular] + 2 H+ [extracellular] ⇌ 2 L-Serine [cytosol] + 2 H+ [cytosol]

59. Trans-Rxnbwi-115637.Ce.Maizeexp.Trp_Trp (rxn05663_c), EC 2.A.3.1.-
   L-Tryptophan [extracellular] + H+ [extracellular] ⇌ L-Tryptophan [cytosol] + H+ [cytosol]

60. Cotransport of L-cysteine and H+ (rxn47074_c)
   2 H+ [extracellular] + 2 L-Cysteine [extracellular] ⇌ 2 H+ [cytosol] + 2 L-Cysteine [cytosol]

61. Cotransport of L-methionine and H+ (rxn47471_c)
   2 L-Methionine [extracellular] + 2 H+ [extracellular] ⇌ 2 L-Methionine [cytosol] + 2 H+ [cytosol]

62. L-threonine transport via diffusion (extracellular to periplasm) (rxn09307_c)
   L-Threonine [extracellular] ⇌ L-Threonine [cytosol]

63. L-Isoleucine Transport In Via Sodium Symport (rxn05241_c)
   L-Isoleucine [extracellular] + Na+ [extracellular] ⇌ L-Isoleucine [cytosol] + Na+ [cytosol]

64. Cotransport of L-leucine and H+ (rxn46214_c)
   2 H+ [extracellular] + 2 L-Leucine [extracellular] ⇌ 2 H+ [cytosol] + 2 L-Leucine [cytosol]